AGORA2 Staphylococcus aureus 16K: Pentose phosphate pathway
Organism: Staphylococcus aureus 16K
20 reactions and 19 genes.

reaction | equation | compartment | EC | gene rule | PMID
DRBK: Deoxyribokinase | ATP + 2-deoxy-D-ribose -> 2-deoxy-D-ribose 5-phosphate(2-) + ADP + H+ | cytosol | 2.7.1.15 | EOQ_RS07880 | -
DRPAr: 2-Deoxy-D-ribose-5-phosphate acetaldehyde-lyase | 2-deoxy-D-ribose 5-phosphate(2-) <-> Acetaldehyde + Glyceraldehyde 3-phosphate | cytosol | 4.1.2.4 | EOQ_RS01660 or EOQ_RS03945 | -
TALA: Transaldolase | Glyceraldehyde 3-phosphate + Sedoheptulose 7-phosphate <-> D-Erythrose 4-phosphate + D-Fructose 6-phosphate | cytosol | 2.2.1.2 | 908247.3.2565_41.peg | -
FBA3: Sedoheptulose 1,7-bisphosphate D-glyceraldehyde-3-phosphate-lyase | Sedoheptulose 1,7-bisphosphate <-> Dihydroxyacetone phosphate + D-Erythrose 4-phosphate | cytosol | 4.1.2.13 | EOQ_RS04015 or EOQ_RS12365 | -
TKT2: Transketolase | D-Erythrose 4-phosphate + D-xylulose 5-phosphate(2-) <-> D-Fructose 6-phosphate + Glyceraldehyde 3-phosphate | cytosol | 2.2.1.1 | 908247.3.1576_42.peg | -
TKT1: Transketolase | alpha-D-Ribose 5-phosphate + D-xylulose 5-phosphate(2-) <-> Glyceraldehyde 3-phosphate + Sedoheptulose 7-phosphate | cytosol | 2.2.1.1 | 908247.3.1576_42.peg | -
PFK_3: ATPSedoheptulose 7-phosphate 1-phosphotransferase | ATP + Sedoheptulose 7-phosphate -> ADP + H+ + Sedoheptulose 1,7-bisphosphate | cytosol | 2.7.1.11 | EOQ_RS01220 | -
r0570: 2-Deoxy-D-Ribose 1-Phosphate 1, 5-Phosphomutase Ec:5.4.2.7 | 2-Deoxy-D-ribose 1-phosphate <-> 2-deoxy-D-ribose 5-phosphate(2-) | cytosol | 5.4.2.7 | EOQ_RS01665 | -
G6PDH2: glucose 6-phosphate dehydrogenase | D-Glucose 6-phosphate + NADP+ -> 6-phospho-D-glucono-1,5-lactone + H+ + NADPH | cytosol | - | EOQ_RS05555 | -
PGL: 6-Phosphogluconolactonase | 6-phospho-D-glucono-1,5-lactone + H2O -> 6-Phospho-D-gluconate + H+ | cytosol | 3.1.1.31 | 908247.3.1179_32.peg | -
GND: Phosphogluconate Dehydrogenase | 6-Phospho-D-gluconate + NADP+ -> CO2 + NADPH + D-ribulose 5-phosphate(2-) | cytosol | 1.1.1.351, 1.1.1.44 | 908247.3.1020_18.peg | -
RPE: Ribulose 5-Phosphate 3-Epimerase | D-ribulose 5-phosphate(2-) <-> D-xylulose 5-phosphate(2-) | cytosol | 5.1.3.1 | EOQ_RS09560 | -
RPI: Ribose-5-Phosphate Isomerase | alpha-D-Ribose 5-phosphate <-> D-ribulose 5-phosphate(2-) | cytosol | 5.3.1.6 | EOQ_RS12900 | -
GNK: gluconokinase | ATP + D-gluconate -> 6-Phospho-D-gluconate + ADP + H+ | cytosol | 2.7.1.12 | EOQ_RS11715 | -
PPM: Phosphopentomutase | alpha-D-Ribose 1-phosphate <-> alpha-D-Ribose 5-phosphate | cytosol | 5.4.2.-, 5.4.2.2, 5.4.2.7 | EOQ_RS01665 | -
PRPPS: Phosphoribosylpyrophosphate Synthetase | ATP + alpha-D-Ribose 5-phosphate <-> AMP + H+ + 5-Phospho-alpha-D-ribose 1-diphosphate | cytosol | 2.7.6.1 | EOQ_RS14655 | -
RBK: Ribokinase | ATP + D-ribose -> ADP + H+ + alpha-D-Ribose 5-phosphate | cytosol | 2.7.1.15 | EOQ_RS07880 | -
RBK_D: D-Ribulokinase | ATP + D-ribulose -> ADP + H+ + D-ribulose 5-phosphate(2-) | cytosol | 2.7.1.47 | EOQ_RS10745 | -
RBK_L1: L-ribulokinase (L-ribulose) | ATP + L-Ribulose -> ADP + H+ + L-Ribulose 5-phosphate | cytosol | 2.7.1.16 | EOQ_RS10745 | -
XYLTD_Dr: Xylitol Dehydrogenase (D-Xyulose-Forming) | NAD+ + xylitol <-> H+ + NADH + D-xylulose | cytosol | 1.1.1.9 | EOQ_RS02220 or EOQ_RS07955 | -